Urea cycle in Staphylococcus aureus M0029
Subsystem of AGORA2 Staphylococcus aureus M0029, a genome-scale metabolic model of Staphylococcus aureus M0029, version 2.01. It holds 6 reactions and 7 genes.

1. N-acetylglutamate synthase, EC 2.3.1.1
   Acetyl-CoA + L-glutamate -> N-acetyl-L-glutamate(2-) + CoA + H+  (cytosol)
   Genes: 1157005.3.2373_19_1.peg or 1157005.3.2373_19_1.peg

2. Acetylornithine deacetylase, reversible, EC 3.5.1.14, 3.5.1.16
   N(2)-acetyl-L-ornithine + H2O <-> Acetate + Ornithine  (cytosol)
   Genes: 1157005.3.2375.peg or 1157005.3.411_8.peg

3. ornithine carbamoyltransferase, EC 2.1.3.3
   Carbamoyl phosphate + Ornithine <-> L-citrulline + H+ + phosphate  (cytosol)
   Genes: 1157005.3.2119_21.peg or 1157005.3.621_21.peg

4. N-acetyl-g-glutamyl-phosphate reductase, EC 1.2.1.38
   2-acetamido-5-oxopentanoate + NADP+ + phosphate <-> N-acetyl-L-gamma-glutamyl phosphate(3-) + H+ + NADPH  (cytosol)
   Genes: 1157005.3.2372.peg

5. Arginase, EC 3.5.3.1
   L-arginine + H2O -> Ornithine + Urea  (cytosol)
   Genes: SWE_RS12170

6. Spermidine Synthase, EC 2.5.1.16
   S-Adenosylmethioninamine + Putrescine -> 5-Methylthioadenosine + H+ + Spermidine  (cytosol)

Genes: 1157005.3.2373_19_1.peg, 1157005.3.2375.peg, 1157005.3.411_8.peg, 1157005.3.2372.peg, SWE_RS12170, 1157005.3.2119_21.peg, 1157005.3.621_21.peg